Ubiquinone and other terpenoid-quinone biosynthesis in Eggerthella sp. 1_3_56FAA
Subsystem of AGORA 1.03 Eggerthella sp. 1_3_56FAA, a genome-scale metabolic model of Eggerthella sp. 1_3_56FAA. It holds 9 reactions and 8 genes.

1. S-adenosylmethione:2-demthylmenaquinone methyltransferase (menaquinone 8)
   2-Demethylmenaquinone 8 + S-Adenosyl-L-methionine <-> S-Adenosyl-L-homocysteine + proton + Menaquinone 8  (cytosol)
   Genes: 665943.3.peg.1114

2. 2-heptaprenyl-1,4-naphthoquinone methyltransferase (EC 2.1.1.163)
   S-Adenosyl-L-methionine + Demethylphylloquinone <-> S-Adenosyl-L-homocysteine + proton + phylloquinone  (cytosol)
   Genes: 665943.3.peg.1114

3. isochorismate synthase, EC 5.4.4.2
   chorismate <-> Isochorismate  (cytosol)
   Genes: 665943.3.peg.1914

4. 2-succinyl-5-enolpyruvyl-6-hydroxy-3-cyclohexene-1-carboxylic-acid synthase
   2-Oxoglutarate + proton + Isochorismate -> 2-Succinyl-5-enolpyruvyl-6-hydroxy-3-cyclohexene-1-carboxylate + carbon dioxide  (cytosol)
   Genes: 665943.3.peg.1837

5. R04987
   2-Octaprenylphenol + proton + Nicotinamide adenine dinucleotide phosphate - reduced + O2 -> 2-Octaprenyl-6-hydroxyphenol + Water + Nicotinamide adenine dinucleotide phosphate  (cytosol)
   Genes: 665943.3.peg.1954 or 665943.3.peg.2690

6. naphthoate synthase, EC 4.1.3.36
   O-Succinylbenzoyl-CoA -> Coenzyme A + 1,4-Dihydroxy-2-naphthoate  (cytosol)
   Genes: 665943.3.peg.1499

7. 1,4-dihydroxy-2-naphthoate octaprenyltransferase (EC 2.5.1.74)
   1,4-Dihydroxy-2-naphthoate + Phytyl diphosphate <-> carbon dioxide + Demethylphylloquinone + proton + Diphosphate  (cytosol)
   Genes: 665943.3.peg.2890

8. 1,4-dihydroxy-2-naphthoate octaprenyltransferase, EC 2.5.1.74
   1,4-Dihydroxy-2-naphthoate + proton + all-trans-Octaprenyl diphosphate -> 2-Demethylmenaquinol 8 + carbon dioxide + Diphosphate  (cytosol)
   Genes: 665943.3.peg.2890

9. O-succinylbenzoate-CoA synthase, EC 4.2.1.113
   2-Succinyl-6-hydroxy-2,4-cyclohexadiene-1-carboxylate -> Water + o-Succinylbenzoate  (cytosol)
   Genes: 665943.3.peg.1244